Pyruvate metabolism in Campylobacter coli 2680
Subsystem of AGORA2 Campylobacter coli 2680, a genome-scale metabolic model of Campylobacter coli 2680, version 2.01. It holds 15 reactions and 17 genes.

1. aldehyde dehydrogenase (aminoacetaldehyde, nad[c]), EC 1.2.1.3
   Aminoacetaldehyde + Water + Nicotinamide adenine dinucleotide <-> Glycine + 2 proton + Nicotinamide adenine dinucleotide - reduced  (cytosol)
   Genes: aldA

2. Acetyl-CoA:carbon-dioxide ligase (ADP-forming), EC 6.4.1.2
   Acetyl-CoA + Carboxybiotin-carboxyl-carrier protein -> Holocarboxylase (biotin covalent bound to Lys residue of apoC) + Malonyl-CoA  (cytosol)
   Genes: CCO111_RS06010 and CCO111_RS04615

3. acetate kinase, EC 2.7.2.1
   Acetate + ATP <-> Acetyl phosphate + ADP  (cytosol)
   Genes: CCO111_RS02540 or FOC43_RS04170

4. phosphotransacetylase, EC 2.3.1.8
   Acetyl-CoA + hydrogenphosphate <-> Acetyl phosphate + Coenzyme A  (cytosol)
   Genes: CCO111_RS02545 or WP_002789906.1

5. (R)-Acetoin racemase
   (R)-Acetoin <-> (S)-Acetoin  (cytosol)
   Genes: CCO111_RS04660 or rpe

6. (S)-alpha-hydroxyglutarate dehydrogenase
   Nicotinamide adenine dinucleotide + (S)-2-Hydroxyglutarate <-> 2-Oxoglutarate + proton + Nicotinamide adenine dinucleotide - reduced  (cytosol)
   Genes: serA

7. alcohol dehydrogenase (glycerol), EC 1.1.1.1
   D-Glyceraldehyde + proton + Nicotinamide adenine dinucleotide - reduced <-> Glycerol + Nicotinamide adenine dinucleotide  (cytosol)
   Genes: CCO111_RS07600 or WP_002788731.1

8. Lactaldehyde Dehydrogenase, EC 1.2.1.22
   Water + (S)-lactaldehyde + Nicotinamide adenine dinucleotide -> 2 proton + L-lactate + Nicotinamide adenine dinucleotide - reduced  (cytosol)
   Genes: CCO111_RS05110

9. L-Lactate dehydrogenase, irreversible
   2 Ferricytochrome c + L-lactate -> 2 Ferrocytochrome C + 2 proton + Pyruvate  (cytosol)
   Genes: CCO111_RS08750

10. 2-aceto-2-hydroxybutanoate synthase, EC 2.2.1.6
   2-Oxobutanoate + proton + Pyruvate -> (S)-2-Aceto-2-hydroxybutanoate + Carbon dioxide  (cytosol)
   Genes: FOC43_RS01170

11. D-Lactate Dehydrogenase, EC 1.1.1.28
   D-lactate + Nicotinamide adenine dinucleotide <-> proton + Nicotinamide adenine dinucleotide - reduced + Pyruvate  (cytosol)

12. Pyruvate-flavodoxin oxidoreductase (EC 1.2.7.-), EC 1.2.7.1
   Acetyl-CoA + Carbon dioxide + Reduced ferredoxin <-> Coenzyme A + Oxidized ferredoxin + proton + Pyruvate  (cytosol)
   Genes: CCO111_RS03925

13. L-Lactate dehydrogenase (ubiquinone), EC 1.1.2.3
   L-lactate + Ubiquinone-8 -> Pyruvate + Ubiquinol-8  (cytosol)
   Genes: CCO111_RS08750

14. L-Lactate dehydrogenase (menaquinone), EC 1.1.2.3
   L-lactate + Menaquinone 8 -> Menaquinol 8 + Pyruvate  (cytosol)
   Genes: CCO111_RS08750

15. Malic Enzyme (NADP), EC 1.1.1.40
   L-malate + Nicotinamide adenine dinucleotide phosphate -> Carbon dioxide + Nicotinamide adenine dinucleotide phosphate - reduced + Pyruvate  (cytosol)
   Genes: CCO111_RS06295

Genes: aldA, CCO111_RS06010, CCO111_RS04615, FOC43_RS01170, CCO111_RS02540, FOC43_RS04170, CCO111_RS04660, rpe, serA, CCO111_RS07600, WP_002788731.1, CCO111_RS05110, CCO111_RS08750, CCO111_RS06295, CCO111_RS03925, CCO111_RS02545, WP_002789906.1